Organism: Homo sapiens
Category: Metabolic

Description
A triglyceride (TG, triacylglycerol, TAG, or triacylglyceride) is an ester derived from glycerol and three fatty acids. Triglycerides are the main constituents of body fat in humans and other animals, as well as vegetable fat. They are also present in the blood to enable the bidirectional transference of adipose fat and blood glucose from the liver, and are a major component of human skin oils. (Wikipedia) De novo biosynthesis of triglycerides is also known as the phosphatidic acid pathway, and it is mainly associated with the liver and adipose tissue. All membrane-localized enzymes are coloured dark green in the image. First, dihydroxyacetone phosphate (or glycerone phosphate) from glycolysis is used by the cytosolic enzyme glycerol-3-phosphate dehydrogenase [NAD(+)] to synthesize sn-glycerol 3-phosphate. Second, the mitochondrial outer membrane enzyme glycerol-3-phosphate acyltransferase esterifies an acyl-group to the sn-1 position of sn-glycerol 3-phosphate to form 1-acyl-sn-glycerol 3-phosphate (lysophosphatidic acid or LPA). The next three steps are localized to the endoplasmic reticulum membrane. The enzyme 1-acyl-sn-glycerol-3-phosphate acyltransferase converts LPA into phosphatidic acid (1,2-diacyl-sn-glycerol 3-phosphate) by esterifying an acyl-group to the sn-2 position of the glycerol backbone. Next, magnesium-dependent phosphatidate phosphatase catalyzes the conversion of phosphatidic acid into diacylglycerol. Last, the enzyme diacylglycerol O-acyltransferase synthesizes triacylglycerol from diacylglycerol and a fatty acyl-CoA.

Proteins
Glycerol-3-phosphate acyltransferase 1, mitochondrial (GPAM, Q9HCL2); Glycerol-3-phosphate dehydrogenase [NAD(+)], cytoplasmic (GPD1, P21695); 1-acyl-sn-glycerol-3-phosphate acyltransferase alpha (AGPAT1, Q99943); Diacylglycerol O-acyltransferase 1 (DGAT1, O75907); Phosphatidate phosphatase LPIN1 (LPIN1, Q14693)

Metabolites
Coenzyme A; DG(18:1(9Z)/22:2(13Z,16Z)/0:0); Dihydroxyacetone phosphate; Docosadienoyl-CoA; Glycerol 3-phosphate; Hydrogen Ion; LPA(18:1(9Z)/0:0); NAD; NADH; Oleoyl-CoA; PA(18:1(9Z)/22:2(13Z,16Z)); Phosphate; TG(18:1(9Z)/22:2(13Z,16Z)/22:2(13Z,16Z)); Water

Reactions and transport
1. NADH + Dihydroxyacetone phosphate + Hydrogen Ion => NAD + Glycerol 3-phosphate; catalysed by Glycerol-3-phosphate dehydrogenase [NAD(+)], cytoplasmic (GPD1)
2. Oleoyl-CoA + Glycerol 3-phosphate => Coenzyme A + LPA(18:1(9Z)/0:0); catalysed by Glycerol-3-phosphate acyltransferase 1, mitochondrial (GPAM)
3. LPA(18:1(9Z)/0:0) + Docosadienoyl-CoA => Coenzyme A + PA(18:1(9Z)/22:2(13Z,16Z)); catalysed by 1-acyl-sn-glycerol-3-phosphate acyltransferase alpha (AGPAT1)
4. Water + PA(18:1(9Z)/22:2(13Z,16Z)) => DG(18:1(9Z)/22:2(13Z,16Z)/0:0) + Phosphate; catalysed by Phosphatidate phosphatase LPIN1 (LPIN1)
5. DG(18:1(9Z)/22:2(13Z,16Z)/0:0) + Docosadienoyl-CoA => Coenzyme A + TG(18:1(9Z)/22:2(13Z,16Z)/22:2(13Z,16Z)); catalysed by Diacylglycerol O-acyltransferase 1 (DGAT1)

Linked pathways
Glycolysis via Dihydroxyacetone phosphate

References
PMID 18238778, PMID 21873652, PMID 16214399, PMID 8944226, PMID 24549054, PMID 7772607, PMID 14702039, PMID 17974005

Pathway: De Novo Triacylglycerol Biosynthesis TG(18:1(9Z)/22:2(13Z,16Z)/22:2(13Z,16Z)) (SMP0022421, PW023296)